Enterococcus_faecalis (RamanLab/Metabolic-Modelling-of-the-ISS-Microbiome): Glutathione metabolism
Organism: Enterococcus faecalis
4 reactions and 4 genes.
The model file names no subsystems; reactions are grouped by the subsystem or pathway that their identifiers have in BiGG, VMH, KEGG or MetaCyc, so a group may be only a fragment of its pathway.

1. L-cysteinylglycine dipeptidase (rxn00650_c0), EC 3.4.13.-, 3.4.13.18, 3.4.11.1, 3.4.11.23, 3.4.11.2
   H2O + Cys-Gly ⇌ Glycine + L-Cysteine  (cytosol)
   Genes: EA94_RS05055 or EA94_RS10410

2. gamma-L-Glutamyl-L-cysteine:glycine ligase (ADP-forming) (rxn00351_c0), EC 6.3.2.3
   ATP + Glycine + gamma-Glutamylcysteine → ADP + Phosphate + GSH + H+  (cytosol)
   Genes: EA94_RS12075

3. glutathione:NADP+ oxidoreductase (rxn00086_c0), EC 1.6.4.2, 1.8.1.7
   NADP + 2 GSH ⇌ NADPH + H+ + Oxidized glutathione  (cytosol)
   Genes: EA94_RS12905

4. L-Glutamate:L-cysteine gamma-ligase (ADP-forming) (rxn00646_c0), EC 6.3.2.2
   ATP + L-Glutamate + L-Cysteine → ADP + Phosphate + H+ + gamma-Glutamylcysteine  (cytosol)
   Genes: EA94_RS12075